One subsystem of all_models_refined (auz107/DS_Lab), a genome-scale metabolic model of Aspergillus niger: 4 reactions.

- Dimethylterephthalate + H2O <=> Methanol + Monomethylterephthalate. Dimethylterephthalate esterase, no gene assigned.
- H2O + Monomethylterephthalate <=> Methanol + Terephthalate. Dimethylterephthalate esterase, no gene assigned.
- NADPH + Oxygen + Terephthalate <=> (1R,6S)-dihydroxycyclohexa-2,4-diene-1,4-dicarboxylate + NADP(+). 1,4-dicarboxybenzoate 1,2-dioxygenase, no gene assigned.
- (1R,6S)-dihydroxycyclohexa-2,4-diene-1,4-dicarboxylate + NADP(+) <=> CO2 + NADPH + Protocatechuate. cis-4,5-dihydroxycyclohexa-1(6),2-diene-1,4-dicarboxylate:NADP+oxidoreductase (decarboxylating), no gene assigned.

Subsystem: Dimethylterephthalate degradation